purine deoxyribonucleosides degradation I in an organism or community that the file does not name
Subsystem of bin_066 (David-Lee86/min-com-choc), a genome-scale metabolic model of an organism or community that the file does not name. It holds 4 reactions and 1 gene.

reaction | equation | compartment | EC | gene rule | PMID
Deoxyadenosine:orthophosphate ribosyltransferase | 2'-deoxyadenosine + phosphate <-> adenine + 2-deoxy-α-D-ribose 1-phosphate | cytosol | - | bin_066_contig20_554358_555065_+ | -
Deoxyguanosine:orthophosphate ribosyltransferase | 2'-deoxyguanosine + phosphate <-> guanine + 2-deoxy-α-D-ribose 1-phosphate | cytosol | - | bin_066_contig20_554358_555065_+ | -
Deoxyinosine:orthophosphate ribosyltransferase | 2'-deoxyinosine + phosphate <-> hypoxanthine + 2-deoxy-α-D-ribose 1-phosphate | cytosol | - | bin_066_contig20_554358_555065_+ | -
Deoxyadenosine aminohydrolase | 2'-deoxyadenosine + H2O + H+ -> 2'-deoxyinosine + ammonium | cytosol | - | - | -